One subsystem of Asul (TANG-Wentao/SRP_MetabolicModel), a genome-scale metabolic model of an organism or community that the file does not name: 9 reactions and 16 genes.
The model file names no subsystems; reactions are grouped by the subsystem or pathway that their identifiers have in BiGG, VMH, KEGG or MetaCyc, so a group may be only a fragment of its pathway.

1. phosphate-transporting ATPase, EC 3.6.3.27, 7.3.2.1
   Phosphate [extracellular space] + H2O [cytosol] + ATP [cytosol] → H+ [cytosol] + 2 Phosphate [cytosol] + ADP [cytosol]
   Genes: ASULF_RS02145 and ASULF_RS02155 and ASULF_RS02160 and ASULF_RS02150

2. phosphate transport in/out via three Na+ symporter, EC 2.A.58.-.-
   3 Na+ [extracellular space] + Phosphate [extracellular space] → 3 Na+ [cytosol] + Phosphate [cytosol]

3. Copper-transporting ATPase, EC 3.6.3.4, 3.6.3.-
   Cu2+ [cytosol] + ATP [cytosol] + H2O [cytosol] → H+ [cytosol] + ADP [cytosol] + Cu2+ [extracellular space] + Phosphate [cytosol]
   Genes: ASULF_RS01485

4. ethanol transport out via proton antiport
   H+ [extracellular space] + Ethanol [cytosol] → H+ [cytosol] + Ethanol [extracellular space]

5. sulfate transport in via proton symport, EC 2.A.53.-.-
   Sulfate [extracellular space] + H+ [extracellular space] ⇌ Sulfate [cytosol] + H+ [cytosol]

6. AMP,sulfite:(acceptor) oxidoreductase, EC 1.8.99.2
   APS [cytosol] + Menaquinol 8 [cytosol] → Menaquinone 8 [cytosol] + AMP [cytosol] + 2 H+ [extracellular space] + Sulfite [cytosol]
   Genes: ASULF_RS10290 and ASULF_RS10295

7. Hydrogenase (menaquinone8: 2 protons), EC 1.18.99.1
   H2 [extracellular space] + Menaquinone 8 [cytosol] → Menaquinol 8 [cytosol] + 2 H+ [extracellular space]
   Genes: ASULF_RS10990 and ASULF_RS10985 and ASULF_RS10975 and ASULF_RS10980

8. RXN-11923
   DsrC-persulfides [cytosol] + 4 H+ [cytosol] + 2 Menaquinol 8 [cytosol] → H2S [cytosol] + DsrC-disulfide-form [cytosol] + 2 Menaquinone 8 [cytosol] + 4 H+ [extracellular space]
   Genes: ASULF_RS11170 and ASULF_RS11190 and ASULF_RS11175 and ASULF_RS11180 and ASULF_RS08220

9. h2s transport (diffusion)
   H2S [cytosol] ⇌ H2S [extracellular space]

Genes: ASULF_RS02145, ASULF_RS02155, ASULF_RS02160, ASULF_RS02150, ASULF_RS01485, ASULF_RS10290, ASULF_RS10295, ASULF_RS10990, ASULF_RS10985, ASULF_RS10975, ASULF_RS10980, ASULF_RS11170, ASULF_RS11190, ASULF_RS11175, ASULF_RS11180, ASULF_RS08220

Subsystem: Transport